One subsystem of Path2Models BMID000000142458, a genome-scale metabolic model of Propionibacterium acnes ATCC 11828: 14 reactions and 10 genes.
The model assigns no subsystems; reactions are grouped by the KEGG pathway of their KEGG reaction, so a group may be only a fragment of its pathway. Arrows are two-way because the pipeline did not curate directions.

1. UDP-N-acetylmuramoyl-L-alanyl-D-glutamyl-meso-2,6-diaminoheptanedioate:D-alanyl-D-alanine ligase(ADP-forming), EC 6.3.2.10, 6.3.2.15
   H(+) + UDP-N-acetylmuramoyl-L-alanyl-D-glutamyl-6-carboxy-L-lysyl-D-alanyl-D-alanine + ADP + phosphate ⇌ UDP-N-acetylmuramoyl-L-alanyl-D-gamma-glutamyl-meso-2,6-diaminoheptanedioate(4-) + ATP + D-alanyl-D-alanine  (intracellular)
   Genes: TIIST44_10670

2. D-alanine:D-alanine ligase (ADP-forming), EC 6.3.2.4
   H(+) + D-alanyl-D-alanine + ADP + phosphate ⇌ 2 D-alanine zwitterion + ATP  (intracellular)
   Genes: TIIST44_07740

3. UDP-N-acetylmuramoyl-L-alanyl-D-glutamyl-L-lysine:alanyl-D-alanine ligase (ADP-forming), EC 6.3.2.10
   H(+) + ADP + UDP-N-acetyl-alpha-D-muramoyl-L-alanyl-gamma-D-glutamyl-L-lysyl-D-alanyl-D-alanine + phosphate ⇌ ATP + D-alanyl-D-alanine + UDP-N-acetylmuramoyl-L-alanyl-D-gamma-glutamyl-L-lysine(3-)  (intracellular)
   Genes: TIIST44_10670

4. UDP-N-acetylmuramoyl-L-alanyl-D-glutamate:(L)-meso-2,6-diaminoheptanedioate gamma-ligase (ADP-forming), EC 6.3.2.13
   H(+) + UDP-N-acetylmuramoyl-L-alanyl-D-gamma-glutamyl-meso-2,6-diaminoheptanedioate(4-) + ADP + phosphate ⇌ ATP + meso-2,6-diaminopimelic acid dizwitterion + UDP-N-acetylmuramoyl-L-alanyl-D-glutamate(4-)  (intracellular)
   Genes: TIIST44_10675

5. UDP-N-acetylmuramoyl-L-alanine:D-glutamate ligase(ADP-forming), EC 6.3.2.9
   H(+) + ADP + phosphate + UDP-N-acetylmuramoyl-L-alanyl-D-glutamate(4-) ⇌ UDP-N-acetylmuramoyl-L-alaninate(3-) + ATP + D-glutamate  (intracellular)
   Genes: TIIST44_10660

6. UDP-N-acetylmuramate:L-alanine ligase (ADP-forming), EC 6.3.2.8
   H(+) + UDP-N-acetylmuramoyl-L-alaninate(3-) + ADP + phosphate ⇌ ATP + L-alanine zwitterion + UDP-N-acetyl-alpha-D-muramate  (intracellular)
   Genes: TIIST44_10645

7. UDP-N-acetylmuramate:NADP+ oxidoreductase, EC 1.1.1.158
   H(+) + NADH(2-) + UDP-N-acetyl-3-O-(1-carboxylatovinyl)-alpha-D-glucosamine ⇌ UDP-N-acetyl-alpha-D-muramate + NAD(+)  (intracellular)
   Genes: TIIST44_02255

8. UDP-N-acetylmuramate:NADP+ oxidoreductase, EC 1.1.1.158
   H(+) + UDP-N-acetyl-3-O-(1-carboxylatovinyl)-alpha-D-glucosamine + NADPH ⇌ NADP(+) + UDP-N-acetyl-alpha-D-muramate  (intracellular)
   Genes: TIIST44_02255

9. undecaprenyl-diphosphate phosphohydrolase, EC 3.6.1.27
   H2O + Undecaprenyl diphosphate ⇌ H(+) + ditrans,octacis-undecaprenyl phosphate + phosphate  (intracellular)
   Genes: TIIST44_03935

10. UDPMurAc(oyl-L-Ala-D-gamma-Glu-L-Lys-D-Ala-D-Ala):undecaprenyl-phosphate phospho-N-acetylmuramoyl-pentapeptide-transferase, EC 2.7.8.13
   undecaprenyldiphosphonato-N-acetylmuramoyl-L-alanyl-D-gamma-glutamyl-L-lysyl-D-alanyl-D-alanine + UMP(2-) ⇌ UDP-N-acetyl-alpha-D-muramoyl-L-alanyl-gamma-D-glutamyl-L-lysyl-D-alanyl-D-alanine + ditrans,octacis-undecaprenyl phosphate  (intracellular)
   Genes: TIIST44_10665

11. UDP-N-acetylmuramoyl-L-alanyl-gamma-D-glutamyl-meso-2,6-diaminopimeloyl-D-alanyl-D-alanine:undecaprenyl-phosphate phospho-N-acetylmuramoyl-pentapeptide-transferase, EC 2.7.8.13
   UDP-N-acetylmuramoyl-L-alanyl-D-glutamyl-6-carboxy-L-lysyl-D-alanyl-D-alanine + ditrans,octacis-undecaprenyl phosphate ⇌ N-acetylmuramoyl-L-alanyl-D-glutamyl-meso-2,6-diaminopimelyl-D-alanyl-D-alanine-diphosphoundecaprenol + UMP(2-)  (intracellular)
   Genes: TIIST44_10665

12. UDP-N-acetyl-D-glucosamine:undecaprenyl-diphospho-N-acetylmuramoyl-L-alanyl-gamma-D-glutamyl-meso-2,6-diaminopimeloyl-D-alanyl-D-alanine 4-beta-N-acetylglucosaminlytransferase, EC 2.4.1.227
   H(+) + N-acetylmuramoyl-L-alanyl-D-glutamyl-meso-2,6-diaminopimelyl-D-alanyl-D-alanine-diphosphoundecaprenyl-N-acetylglucosamine + UDP ⇌ N-acetylmuramoyl-L-alanyl-D-glutamyl-meso-2,6-diaminopimelyl-D-alanyl-D-alanine-diphosphoundecaprenol + UDP-N-acetyl-alpha-D-glucosamine(2-)  (intracellular)
   Genes: TIIST44_10650

13. Phosphoenolpyruvate:UDP-N-acetyl-D-glucosamine 1-carboxyvinyl-transferase, EC 2.5.1.7
   UDP-N-acetyl-alpha-D-glucosamine(2-) + phosphoenolpyruvate ⇌ UDP-N-acetyl-3-O-(1-carboxylatovinyl)-alpha-D-glucosamine + phosphate  (intracellular)
   Genes: TIIST44_08485

14. UDP-N-acetyl-D-glucosamine:N-acetyl-alpha-D-muramyl(oyl-L-Ala-gamma-D-Glu-L-Lys-D-Ala-D-Ala)-diphosphoundecaprenol 4-beta-N-acetylglucosaminlytransferase, EC 2.4.1.227
   H(+) + undecaprenyldiphosphonato-N-acetyl-(N-acetylglucosaminyl)muramoyl-L-alanyl-gamma-D-glutamyl-L-lysyl-D-alanyl-D-alanine + UDP ⇌ undecaprenyldiphosphonato-N-acetylmuramoyl-L-alanyl-D-gamma-glutamyl-L-lysyl-D-alanyl-D-alanine + UDP-N-acetyl-alpha-D-glucosamine(2-)  (intracellular)
   Genes: TIIST44_10650

Subsystem: Peptidoglycan biosynthesis